One subsystem of R_gnavus (DriesClose/Validation-PaRMMoSaHN), a genome-scale metabolic model of an organism or community that the file does not name: 19 reactions and 3 genes.

- H2O + Adenosine → Adenine + D-Ribose in the cytosol. Adenosine ribohydrolase (EC 3.2.2.1), encoded by BPNJPA_07475.
- H2O + Xanthosine ⇌ D-Ribose + XAN in the cytosol. Xanthosine ribohydrolase (EC 3.2.2.1), encoded by BPNJPA_07475.
- H2O + Nebularine ⇌ D-Ribose + Purine in the cytosol. N-D-ribosylpurine ribohydrolase (EC 3.2.2.1), encoded by BPNJPA_07475.
- H2O + Nebularine ⇌ Purine + beta-D-Ribofuranose in the cytosol. N-D-ribosylpurine ribohydrolase (EC 3.2.2.1), encoded by BPNJPA_07475.
- H2O + Adenosine ⇌ Adenine + beta-D-Ribofuranose in the cytosol. Adenosine ribohydrolase (EC 3.2.2.1), encoded by BPNJPA_07475.
- PRPP + Adenine → PPi + H+ + AMP in the cytosol. AMP:diphosphate phospho-D-ribosyltransferase (EC 2.4.2.8), encoded by BPNJPA_02935.
- H2O + Guanosine ⇌ Guanine + beta-D-Ribofuranose in the cytosol. Guanosine ribohydrolase (EC 3.2.2.1), encoded by BPNJPA_07475.
- PRPP + Guanine → PPi + H+ + GMP in the cytosol. GMP:diphosphate 5-phospho-alpha-D-ribosyltransferase (EC 2.4.2.22), encoded by BPNJPA_02935.
- H2O + Inosine ⇌ HYXN + beta-D-Ribofuranose in the cytosol. Inosine ribohydrolase (EC 3.2.2.1), no gene assigned.
- PRPP + HYXN → PPi + H+ + IMP in the cytosol. IMP:diphosphate phospho-D-ribosyltransferase (EC 2.4.2.8), encoded by BPNJPA_02935.
- H2O + Xanthosine ⇌ XAN + beta-D-Ribofuranose in the cytosol. Xanthosine ribohydrolase (EC 3.2.2.1), encoded by BPNJPA_07475.
- PRPP + XAN → PPi + H+ + XMP in the cytosol. XMP:pyrophosphate phosphoribosyltransferase (EC 2.4.2.22), encoded by BPNJPA_02935 or BPNJPA_14495.
- H2O + N-Ribosylnicotinamide → H+ + D-Ribose + Nicotinamide in the cytosol. N-Ribosylnicotinamide ribohydrolase (EC 3.2.2.1), encoded by BPNJPA_07475.
- H2O + Guanosine → D-Ribose + Guanine in the cytosol. Guanosine ribohydrolase (EC 3.2.2.1), encoded by BPNJPA_07475.
- H2O + Inosine → D-Ribose + HYXN in the cytosol. Inosine ribohydrolase (EC 3.2.2.1), no gene assigned.
- PRPP + Mercaptopurine ⇌ PPi + 6-Thioinosine 5'-monophosphate in the cytosol. 6-thioinosine 5'-monophosphate:diphosphate phospho-D-ribosyltransferase (EC 2.4.2.8), encoded by BPNJPA_02935.
- PRPP + 6-Methylmercaptopurine → PPi + 6-Methylthioinosine-5'-monophosphate in the cytosol. 6-methylthiopurine 5'-monophosphate ribonucleotide:diphosphate phospho-D-ribosyltransferase (EC 2.4.2.8), encoded by BPNJPA_02935.
- PRPP + Thioguanine ⇌ PPi + 6-Thioguanosine monophosphate in the cytosol. 6-thioguanosine monophosphate:diphosphate phospho-D-ribosyltransferase (EC 2.4.2.8), encoded by BPNJPA_02935.
- H2O + N-Ribosylnicotinamide → H+ + Nicotinamide + beta-D-Ribofuranose in the cytosol. N-ribosylnicotinamide ribohydrolase (EC 3.2.2.1), encoded by BPNJPA_07475.

Genes: BPNJPA_02935, BPNJPA_07475, BPNJPA_14495

Subsystem: guanine and guanosine salvage II